One subsystem of AGORA2 Streptococcus parauberis KRS 02083, a genome-scale metabolic model of Streptococcus parauberis KRS 02083, version 2.01: 17 reactions and 23 genes.

- Allulose 6-phosphate <=> D-Fructose 6-phosphate in the cytosol. Allulose 6-phosphate epimerase (EC 5.1.3, 5.1.3.-), encoded by SPJ1_RS05500.
- ADP + D-Fructose 6-phosphate <=> AMP + D-Fructose 1,6-bisphosphate + H+ in the cytosol. ADP:D-fructose-6-phosphate 1-phosphotransferase, encoded by SPJ1_RS04170 or WP_003108158.1.
- D-Fructose 6-phosphate + ITP(3-) <=> D-Fructose 1,6-bisphosphate + H+ + IDP(3-) in the cytosol. ITP:D-fructose-6-phosphate 1-phosphotransferase, encoded by SPJ1_RS09105.
- D-Mannitol 1-phosphate + NAD+ <=> D-Fructose 6-phosphate + H+ + NADH in the cytosol. mannitol-1-phosphate 5-dehydrogenase (EC 1.1.1.17), encoded by (WP_003106990.1 or SPJ1_RS05935) or (WP_003106990.1 or SPJ1_RS05935).
- D-Mannose 6-phosphate <=> D-Fructose 6-phosphate in the cytosol. Mannose-6-Phosphate Isomerase (EC 5.3.1.8), encoded by SPJ1_RS03410 or SPJ1_RS07985 or WP_004347375.1.
- NAD+ + D-Sorbitol 6-phosphate <=> D-Fructose 6-phosphate + H+ + NADH in the cytosol. sorbitol-6-phosphate dehydrogenase (EC 1.1.1.140), encoded by (SPJ1_RS07130 or WP_003107788.1) or (WP_003107788.1 or SPJ1_RS07130).
- D-Fructose 6-phosphate + UTP => D-Fructose 1,6-bisphosphate + H+ + UDP in the cytosol. UTP:D-Fructose-6-Phosphate 1-Phosphotransferase, encoded by SPJ1_RS09105.
- ATP + Erythritol <=> ADP + D-Erythritol 4-phosphate in the cytosol. ATP:erythritol 4-phosphotransferase, encoded by SPJ1_RS03870 or WP_003105149.1.
- ATP + L-fucose => ADP + L-Fucose 1-phosphate + H+ in the cytosol. Fucokinase (EC 2.7.1.52), encoded by SPJ1_RS00330 or WP_004234268.1.
- ATP + D-Mannose => ADP + H+ + D-Mannose 6-phosphate in the cytosol. Hexokinase (D-Mannose:ATP) (EC 2.7.1.1, 2.7.1.7), no gene assigned.
- H2O + NAD+ + Salicylaldehyde <=> 2 H+ + NADH + Salicylic acid, o-Hydroxybenzoic acid in the cytosol. salicylaldehyde:NAD+ oxidoreductase, encoded by WP_003108427.1 or SPJ1_RS06200.
- D-glucose <=> D-Fructose in the cytosol. xylose isomerase (EC 5.3.1.5), encoded by SPJ1_RS07125 or WP_004235096.1.
- ATP + D-Fructose => ADP + D-Fructose 6-phosphate + H+ in the cytosol. Hexokinase (D-Fructose:ATP) (EC 2.7.1.1, 2.7.1.4), no gene assigned.
- ATP + D-Fructose => ADP + D-Fructose 1-phosphate + H+ in the cytosol. Ketohexokinase (EC 2.7.1.3), encoded by SPJ1_RS06120.
- D-Fructose 1-phosphate <=> Dihydroxyacetone phosphate + D-Glyceraldehyde in the cytosol. D-Fructose 1-Phosphate D-Glyceraldehyde-3-Phosphate-Lyase (EC 4.1.2.13), encoded by SPJ1_RS09005.
- ATP + D-Glyceraldehyde => ADP + Glyceraldehyde 3-phosphate + H+ in the cytosol. Triokinase (EC 2.7.1.28), encoded by SPJ1_RS07015 or WP_003108523.1.
- D-Tagatose 6-phosphate + UTP <=> H+ + D-Tagatose 1,6-biphosphate + UDP in the cytosol. UTP:D-Tagatose 6-phosphate 1-phosphotransferase, encoded by SPJ1_RS09105.

Subsystem: Fructose and mannose metabolism